Phenylalanine, tyrosine and tryptophan biosynthesis in Lactiplantibacillus plantarum
Subsystem of Lactobacillus plantarum strain FlyG11.2.6 (Tjmoutinho/Lactobacillus), a genome-scale metabolic model of Lactiplantibacillus plantarum. It holds 16 reactions and 16 genes.
The model file names no subsystems; reactions are grouped by the subsystem or pathway that their identifiers have in BiGG, VMH, KEGG or MetaCyc, so a group may be only a fragment of its pathway.

1. ATP:shikimate 3-phosphotransferase (rxn01739_c), EC 2.7.1.71
   ATP + Shikimate ⇌ ADP + H+ + 3-phosphoshikimate  (cytosol)
   Genes: 1590_._610_._peg_._1071

2. Phosphoenolpyruvate:3-phosphoshikimate 5-O-(1-carboxyvinyl)-transferase (rxn02476_c), EC 2.5.1.19
   Phosphoenolpyruvate + 3-phosphoshikimate → Phosphate + 5-O--1-Carboxyvinyl-3-phosphoshikimate  (cytosol)

3. 5-O-(1-Carboxyvinyl)-3-phosphoshikimate phosphate-lyase (chorismate-forming) (rxn01255_c), EC 4.2.3.5
   5-O--1-Carboxyvinyl-3-phosphoshikimate → Phosphate + Chorismate  (cytosol)
   Genes: 1590_._610_._peg_._1067

4. Chorismate pyruvate-lyase (amino-accepting) (rxn00727_c), EC 4.1.3.27
   L-Glutamine + Chorismate → Pyruvate + L-Glutamate + H+ + Anthranilate  (cytosol)
   Genes: 1590_._610_._peg_._1419 or 1590_._610_._peg_._1420

5. N-(5-Phospho-D-ribosyl)anthranilate:pyrophosphate phosphoribosyl-transferase (rxn00791_c), EC 2.4.2.18
   Anthranilate + PRPP → PPi + H+ + N-5-phosphoribosyl-anthranilate  (cytosol)
   Genes: 1590_._610_._peg_._1417

6. N-(5-Phospho-beta-D-ribosyl)anthranilate ketol-isomerase (rxn02508_c), EC 5.3.1.24
   N-5-phosphoribosyl-anthranilate ⇌ 1-(2-carboxyphenylamino)-1-deoxyribulose 5-phosphate  (cytosol)
   Genes: 1590_._610_._peg_._1415

7. 1-(2-Carboxyphenylamino)-1-deoxy-D-ribulose-5-phosphate carboxy-lyase(cyclizing) (rxn02507_c), EC 4.1.1.48
   H+ + 1-(2-carboxyphenylamino)-1-deoxyribulose 5-phosphate → H2O + CO2 + Indoleglycerol phosphate  (cytosol)
   Genes: 1590_._610_._peg_._1416

8. (1S,2R)-1-C-(indol-3-yl)glycerol 3-phosphate D-glyceraldehyde-3-phosphate-lyase (rxn01682_c), EC 4.1.2.8, 4.2.1.20
   Indoleglycerol phosphate ⇌ Glyceraldehyde3-phosphate + indol  (cytosol)
   Genes: 1590_._610_._peg_._1413 and 1590_._610_._peg_._1414

9. L-serine hydro-lyase (adding indole; L-tryptophan-forming) (rxn00474_c), EC 4.2.1.122, 4.2.1.20
   L-Serine + indol → H2O + L-Tryptophan  (cytosol)
   Genes: 1590_._610_._peg_._1413 and 1590_._610_._peg_._1414

10. chorismate pyruvate-lyase (amino-accepting; anthranilate-forming) (rxn00726_c), EC 4.1.3.27
   NH3 + Chorismate → H2O + Pyruvate + H+ + Anthranilate  (cytosol)
   Genes: 1590_._610_._peg_._1419 or 1590_._610_._peg_._1420

11. Prephenate:NAD+ oxidoreductase(decarboxylating) (rxn01268_c), EC 1.3.1.12
   NAD + Prephenate → NADH + CO2 + p-hydroxyphenylpyruvate  (cytosol)
   Genes: 1590_._610_._peg_._1070

12. Prephenate:NADP+ oxidoreductase(decarboxylating) (rxn01269_c), EC 1.3.1.13
   NADP + Prephenate → NADPH + CO2 + p-hydroxyphenylpyruvate  (cytosol)
   Genes: 1590_._610_._peg_._1070

13. Shikimate:NADP+ 3-oxidoreductase (rxn01740_c), EC 1.1.1.25, 1.1.1.282
   NADP + Shikimate ⇌ NADPH + H+ + 3-Dehydroshikimate  (cytosol)
   Genes: 1590_._610_._peg_._2818 or 1590_._610_._peg_._2822 or 1590_._610_._peg_._2823

14. Phosphoenolpyruvate:D-erythrose-4-phosphate C-(1-carboxyvinyl)transferase (phosphate hydrolysing, 2-carboxy-2-oxoethyl-forming) (rxn01332_c), EC 2.5.1.54, 4.1.2.15
   H2O + Phosphoenolpyruvate + D-Erythrose4-phosphate → Phosphate + DAHP  (cytosol)
   Genes: 1590_._610_._peg_._308

15. 2-Dehydro-3-deoxy-D-arabino-heptonate 7-phosphate phosphate-lyase (cyclyzing) (rxn02212_c), EC 4.2.3.4
   DAHP → Phosphate + 5-Dehydroquinate  (cytosol)
   Genes: 1590_._610_._peg_._307

16. 3-Dehydroquinate hydro-lyase (rxn02213_c), EC 4.2.1.10
   5-Dehydroquinate → H2O + 3-Dehydroshikimate  (cytosol)
   Genes: 1590_._610_._peg_._2816